AGORA2 Pseudomonas fragi B25: Reactions with no subsystem
Organism: Pseudomonas fragi B25
1 reaction.

1. bio1
   0.0030965 10-Formyltetrahydrofolate + 0.0030965 2-Demethylmenaquinone 8 + 0.0030965 5-Methyltetrahydrofolate + 0.0030965 acyl carrier protein + 0.025011 Peptidoglycan polymer (n subunits) + 0.0030965 Adenosylcobalamin + 0.42793 L-alanine + 0.0030965 S-Adenosyl-L-methionine + 0.2467 L-arginine + 0.20083 L-asparagine + 0.20083 L-aspartate + 40.1102 ATP + 0.0030965 calcium(2+) + 0.0030965 Chloride + 0.010648 cardiolipin (tetraoctadecanoyl, n-C18:0) + 0.010648 cardiolipin (14-methyl-hexadecanoyl, anteiso-C17) + 0.010648 cardiolipin (15-methyl-hexadecanoyl, iso-C17) + 0.0030965 CoA + 0.0030965 Co2+ + 0.025011 core oligosaccharide lipid A + 0.084104 CTP + 0.0030965 Cu2+ + 0.076147 L-cysteine + 0.012975 dATP + 0.019063 dCTP + 0.019063 dGTP + DNA replication + 0.02504 dTDP-L-rhamnose + 0.012975 dTTP + 0.0030965 FAD + 0.0030965 Fe2+ + 0.0030965 Fe3+ + 0.21909 L-glutamine + 0.21909 L-glutamate + 0.50987 Glycine + 0.0030965 Reduced glutathione + 0.13541 GTP + 35.5403 H2O + 0.079264 L-histidine + 0.2418 L-isoleucine + 0.0030965 potassium + 0.02504 KDO(2)-lipid IV(A) with laurate + 0.37539 L-leucine + 0.28544 L-lysine + 0.1278 L-methionine + 0.0030965 magnesium + 0.0030965 Mn2+ + 0.0030965 Menaquinone 8 + 0.0030965 NAD+ + 0.0030965 NADP+ + 0.010648 phosphatidylethanolamine (dioctadecanoyl, n-C18:0) + 0.010648 Phosphatidylethanolamine (14-methyl-hexadecanoyl, anteiso-C17) + 0.010648 Phosphatidylethanolamine (15-methyl-hexadecanoyl, iso-C17) + 0.010648 Phosphatidylglycerol (dioctadecanoyl, n-C18:0) + 0.010648 Phosphatidylglycerol (14-methyl-hexadecanoyl, anteiso-C17) + 0.010648 Phosphatidylglycerol (15-methyl-hexadecanoyl, iso-C17) + 0.15452 L-phenylalanine + 0.0030965 Protoheme + 0.18435 L-proline + Protein biosynthesis + 0.0030965 Putrescine + 0.0030965 Pyridoxal 5-phosphate + 0.0030965 Ubiquinone-8 + 0.0030965 Riboflavin + RNA transcription + 0.17946 L-serine + 0.0030965 Siroheme + 0.0030965 sulfate + 0.0030965 Spermidine + 0.0030965 5,6,7,8-Tetrahydrofolate + 0.0030965 Thiamine diphosphate + 0.21107 L-threonine + 0.047202 L-tryptophan + 0.12068 L-tyrosine + 0.025011 Undecaprenyl diphosphate + 0.090832 UTP + 0.35223 L-valine + 0.0030965 Zinc => 0.025011 Peptidoglycan polymer (n-1 subunits) + 40 ADP + 0.0030965 apoprotein + Produced biomass + 0.0030965 Cobinamide + 0.0030965 5,6-Dimethylbenzimidazole + 40 H+ + 39.9969 phosphate + 0.48459 Diphosphate  (cytoplasm)